Fatty acid degradation - Brachyspira pilosicoli B2904
KEGG pathway bpj00071
Organism: Brachyspira pilosicoli B2904 (Prokaryotes > Bacteria > Spirochaetota > Brachyspira)
Derived from the reference map by orthology, which does not show that the pathway is active here.
Class: Metabolism > Lipid metabolism

[Reactions]
  Hexanoyl-CoA => trans-Hex-2-enoyl-CoA. Hexanoyl-CoA + FAD <=> trans-Hex-2-enoyl-CoA + FADH2 (R04751, EC 1.3.8.1). Catalysed by butyryl-CoA dehydrogenase: B2904_orf307.
  3-Oxohexanoyl-CoA <=> Butanoyl-CoA + Acetyl-CoA. Acetyl-CoA + Butanoyl-CoA <=> CoA + 3-Oxohexanoyl-CoA (R01177, EC 2.3.1.9). Catalysed by acetyl-CoA C-acetyltransferase: B2904_orf2086, B2904_orf2432.
  Butanoyl-CoA => Crotonoyl-CoA. Butanoyl-CoA + FAD <=> FADH2 + Crotonoyl-CoA (R01175, EC 1.3.8.1). Catalysed by butyryl-CoA dehydrogenase: B2904_orf307.
  Acetoacetyl-CoA <=> Acetyl-CoA. 2 Acetyl-CoA <=> CoA + Acetoacetyl-CoA (R00238, EC 2.3.1.9). Catalysed by acetyl-CoA C-acetyltransferase: B2904_orf2086, B2904_orf2432.
  Hexadecanoic acid <=> Palmitoyl-CoA. ATP + Hexadecanoic acid + CoA <=> AMP + Palmitoyl-CoA + Diphosphate (R01280, EC 6.2.1.3). Catalysed by long-chain-fatty-acid---CoA ligase: B2904_orf1790, B2904_orf479.
  Primary alcohol <=> Aldehyde. Primary alcohol + NAD+ <=> Aldehyde + NADH + H+ (R00623, EC 1.1.1.1). Catalysed by acetaldehyde dehydrogenase / alcohol dehydrogenase: B2904_orf2245.
  Aldehyde <=> Fatty acid. Aldehyde + NAD+ + H2O <=> Fatty acid + NADH + H+ (R00631, EC 1.2.1.3). Catalysed by aldehyde dehydrogenase (NAD+): ywdH (B2904_orf1130).

[Modules complete in this genome]
  beta-Oxidation, acyl-CoA synthesis (M00086)
